SRR22360833_bin.26 (ParkinsonLab/Chicken_microbiome), a genome-scale metabolic model of an organism or community that the file does not name: subsystems with one or two reactions (part 2 of 2)
The model file names no subsystems; reactions are grouped by the subsystem or pathway that their identifiers have in BiGG, VMH, KEGG or MetaCyc, so a group may be only a fragment of its pathway.

PI-ABC-TRANS
- ATP [cytosol] + H2O [cytosol] + Phosphate [extracellular space] => H+ [cytosol] + ADP [cytosol] + 2 Phosphate [cytosol]. phosphate-transporting ATPase (EC 3.6.3.27, 3.A.1.7.-, 7.3.2.1), encoded by k141_9539_4759_3752.

molybdenum cofactor biosynthesis
- ATP [cytosol] + H2O [cytosol] + Mn2+ [extracellular space] => H+ [cytosol] + ADP [cytosol] + Phosphate [cytosol] + Mn2+ [cytosol]. ABC-type manganese permease complex (EC 3.6.3.35, 3.A.1.15.-, 7.2.2.c), encoded by k141_184834_27461_30076.

arsenate detoxification III (mycothiol)
- ATP [cytosol] + H2O [cytosol] + fe3 [extracellular space] => H+ [cytosol] + ADP [cytosol] + Phosphate [cytosol] + fe3 [cytosol]. ATP phosphohydrolase (ferric-ion-transporting) (EC 3.6.3.30, 7.2.2.e), encoded by k141_179111_10258_8228 or k141_80180_11405_9660.

arsenate detoxification II
- ATP [cytosol] + H2O [cytosol] + fe3 [extracellular space] => H+ [cytosol] + ADP [cytosol] + Phosphate [cytosol] + fe3 [cytosol]. ATP phosphohydrolase (ferric-ion-transporting) (EC 3.6.3.30, 7.2.2.e), encoded by k141_179111_10258_8228 or k141_80180_11405_9660.

roxarsone degradation I
- ATP [cytosol] + H2O [cytosol] + fe3 [extracellular space] => H+ [cytosol] + ADP [cytosol] + Phosphate [cytosol] + fe3 [cytosol]. ATP phosphohydrolase (ferric-ion-transporting) (EC 3.6.3.30, 7.2.2.e), encoded by k141_179111_10258_8228 or k141_80180_11405_9660.

Transport, chloroplast
- ATP [cytosol] + H2O [cytosol] + Na+ [cytosol] => H+ [cytosol] + ADP [cytosol] + Phosphate [cytosol] + Na+ [extracellular space]. Na(+)-transporting ATPase (EC 3.6.3.7, 7.2.2.1, 7.2.2.3), encoded by k141_184834_27473_29683.

pyruvate fermentation to butanoate
- H+ + Acetyl-CoA + CO2 + 2 Reducedferredoxin <=> Pyruvate + CoA + 2 Oxidizedferredoxin in the cytosol. pyruvate ferredoxin oxidoreductase (EC 1.2.7.1), encoded by k141_158696_6230_2805.

reductive TCA cycle I
- H+ + Acetyl-CoA + CO2 + 2 Reducedferredoxin <=> Pyruvate + CoA + 2 Oxidizedferredoxin in the cytosol. pyruvate ferredoxin oxidoreductase (EC 1.2.7.1), encoded by k141_158696_6230_2805.

incomplete reductive TCA cycle
- H+ + Acetyl-CoA + CO2 + 2 Reducedferredoxin <=> Pyruvate + CoA + 2 Oxidizedferredoxin in the cytosol. pyruvate ferredoxin oxidoreductase (EC 1.2.7.1), encoded by k141_158696_6230_2805.

reductive TCA cycle II
- H+ + Acetyl-CoA + CO2 + 2 Reducedferredoxin <=> Pyruvate + CoA + 2 Oxidizedferredoxin in the cytosol. pyruvate ferredoxin oxidoreductase (EC 1.2.7.1), encoded by k141_158696_6230_2805.

pyruvate fermentation to acetone
- H+ + Acetyl-CoA + CO2 + 2 Reducedferredoxin <=> Pyruvate + CoA + 2 Oxidizedferredoxin in the cytosol. pyruvate ferredoxin oxidoreductase (EC 1.2.7.1), encoded by k141_158696_6230_2805.

pyruvate fermentation to hexanol (engineered)
- H+ + Acetyl-CoA + CO2 + 2 Reducedferredoxin <=> Pyruvate + CoA + 2 Oxidizedferredoxin in the cytosol. pyruvate ferredoxin oxidoreductase (EC 1.2.7.1), encoded by k141_158696_6230_2805.

isopropanol biosynthesis (engineered)
- H+ + Acetyl-CoA + CO2 + 2 Reducedferredoxin <=> Pyruvate + CoA + 2 Oxidizedferredoxin in the cytosol. pyruvate ferredoxin oxidoreductase (EC 1.2.7.1), encoded by k141_158696_6230_2805.

PWY-8189
- H+ + Acetyl-CoA + CO2 + 2 Reducedferredoxin <=> Pyruvate + CoA + 2 Oxidizedferredoxin in the cytosol. pyruvate ferredoxin oxidoreductase (EC 1.2.7.1), encoded by k141_158696_6230_2805.

PWY-8275
- H+ + Acetyl-CoA + CO2 + 2 Reducedferredoxin <=> Pyruvate + CoA + 2 Oxidizedferredoxin in the cytosol. pyruvate ferredoxin oxidoreductase (EC 1.2.7.1), encoded by k141_158696_6230_2805.

PYR-ACCOA-FROX
- H+ + Acetyl-CoA + CO2 + 2 Reducedferredoxin <=> Pyruvate + CoA + 2 Oxidizedferredoxin in the cytosol. pyruvate ferredoxin oxidoreductase (EC 1.2.7.1), encoded by k141_158696_6230_2805.

L-asparagine biosynthesis III (tRNA-dependent)
- ATP + L-Aspartate + tRNA(Asn) => AMP + H+ + PPi + Asp-tRNA(Asn) in the cytosol. L-Aspartate:tRNAAsn ligase (AMP-forming) (EC 6.1.1.23), encoded by k141_45824_16177_17451.
- ATP + L-Aspartate + tRNA(Asp) <=> AMP + H+ + PPi + L-Aspartyl-tRNA(Asp) in the cytosol. L-Aspartate:tRNA(Asp) ligase (AMP-forming) (EC 6.1.1.23), encoded by k141_45824_16177_17451.

queuosine biosynthesis
- Base Q + tRNA guanine <=> H+ + Guanine + tRNA queuine in the cytosol. tRNA-guanine:queuine tRNA-ribosyltransferase (EC 2.4.2.29), encoded by k141_74878_6580_7668.

queuosine biosynthesis III (queuosine salvage)
- Base Q + tRNA guanine <=> H+ + Guanine + tRNA queuine in the cytosol. tRNA-guanine:queuine tRNA-ribosyltransferase (EC 2.4.2.29), encoded by k141_74878_6580_7668.

acyl-[acyl-carrier protein] thioesterase pathway
- H2O + Dodecanoyl-ACP => H+ + ddca + ACP in the cytosol. Dodecanoyl-[acyl-carrier-protein] hydrolase (EC 3.1.2.21), encoded by k141_179111_10258_8228.

palmitoleate biosynthesis II (plants and bacteria)
- H2O + Dodecanoyl-ACP => H+ + ddca + ACP in the cytosol. Dodecanoyl-[acyl-carrier-protein] hydrolase (EC 3.1.2.21), encoded by k141_179111_10258_8228.

palmitate biosynthesis II (type II fatty acid synthase)
- H2O + Dodecanoyl-ACP => H+ + ddca + ACP in the cytosol. Dodecanoyl-[acyl-carrier-protein] hydrolase (EC 3.1.2.21), encoded by k141_179111_10258_8228.

cis-vaccenate biosynthesis
- H2O + Dodecanoyl-ACP => H+ + ddca + ACP in the cytosol. Dodecanoyl-[acyl-carrier-protein] hydrolase (EC 3.1.2.21), encoded by k141_179111_10258_8228.

stearate biosynthesis II (bacteria and plants)
- H2O + Dodecanoyl-ACP => H+ + ddca + ACP in the cytosol. Dodecanoyl-[acyl-carrier-protein] hydrolase (EC 3.1.2.21), encoded by k141_179111_10258_8228.

palmitate biosynthesis I (type I fatty acid synthase)
- H2O + Dodecanoyl-ACP => H+ + ddca + ACP in the cytosol. Dodecanoyl-[acyl-carrier-protein] hydrolase (EC 3.1.2.21), encoded by k141_179111_10258_8228.

palmitoleate biosynthesis I (from (5Z)-dodec-5-enoate)
- H2O + Dodecanoyl-ACP => H+ + ddca + ACP in the cytosol. Dodecanoyl-[acyl-carrier-protein] hydrolase (EC 3.1.2.21), encoded by k141_179111_10258_8228.

bacterial bioluminescence
- H2O + Dodecanoyl-ACP => H+ + ddca + ACP in the cytosol. Dodecanoyl-[acyl-carrier-protein] hydrolase (EC 3.1.2.21), encoded by k141_179111_10258_8228.

mycobacterial sulfolipid biosynthesis
- H2O + Dodecanoyl-ACP => H+ + ddca + ACP in the cytosol. Dodecanoyl-[acyl-carrier-protein] hydrolase (EC 3.1.2.21), encoded by k141_179111_10258_8228.

anteiso-branched-chain fatty acid biosynthesis
- H2O + Dodecanoyl-ACP => H+ + ddca + ACP in the cytosol. Dodecanoyl-[acyl-carrier-protein] hydrolase (EC 3.1.2.21), encoded by k141_179111_10258_8228.

odd iso-branched-chain fatty acid biosynthesis
- H2O + Dodecanoyl-ACP => H+ + ddca + ACP in the cytosol. Dodecanoyl-[acyl-carrier-protein] hydrolase (EC 3.1.2.21), encoded by k141_179111_10258_8228.

even iso-branched-chain fatty acid biosynthesis
- H2O + Dodecanoyl-ACP => H+ + ddca + ACP in the cytosol. Dodecanoyl-[acyl-carrier-protein] hydrolase (EC 3.1.2.21), encoded by k141_179111_10258_8228.

PWY-8279
- H2O + Dodecanoyl-ACP => H+ + ddca + ACP in the cytosol. Dodecanoyl-[acyl-carrier-protein] hydrolase (EC 3.1.2.21), encoded by k141_179111_10258_8228.

stearate biosynthesis IV
- H2O + Dodecanoyl-ACP => H+ + ddca + ACP in the cytosol. Dodecanoyl-[acyl-carrier-protein] hydrolase (EC 3.1.2.21), encoded by k141_179111_10258_8228.

tetrapyrrole biosynthesis I (from glutamate)
- ATP + L-Glutamate + tRNA-Glu => AMP + H+ + PPi + L-Glutamyl-tRNA-Glu in the cytosol. L-Glutamate:tRNA(Glu) ligase (AMP-forming) (EC 6.1.1.17), encoded by k141_203146_4964_6595.

glutaminyl-tRNAgln biosynthesis via transamidation
- ATP + L-Glutamate + tRNA-Glu => AMP + H+ + PPi + L-Glutamyl-tRNA-Glu in the cytosol. L-Glutamate:tRNA(Glu) ligase (AMP-forming) (EC 6.1.1.17), encoded by k141_203146_4964_6595.

Oxidative Phosphorylation
- ATP [cytosol] + H2O [cytosol] + Ca2+ [extracellular space] => H+ [cytosol] + ADP [cytosol] + Phosphate [cytosol] + Ca2+ [cytosol]. calcium transport via ABC system (EC 3.6.3.-), encoded by k141_179111_10258_8228 or k141_184834_27470_30082.

bile acid 7alpha-dehydroxylation
- NAD + 3-dehydrocholoyl-CoA => H+ + NADH + 3-dehydro-delta4-choloyl-CoA in the cytosol. BAI3OXO-OXRED-RXN (EC 1.3.1.115), encoded by k141_200954_52845_54821.
- NAD + 3-dehydrochenodeoxycholoyl-CoA <=> H+ + NADH + 7alpha-hydroxy-3-oxochol-4-en-24-oyl-CoA in the cytosol. 3-oxocholoyl-CoA 4-desaturase (EC 1.3.1.115), encoded by k141_200954_52845_54821.

Dummy subsystem
- NAD + 3-dehydrocholoyl-CoA => H+ + NADH + 3-dehydro-delta4-choloyl-CoA in the cytosol. BAI3OXO-OXRED-RXN (EC 1.3.1.115), encoded by k141_200954_52845_54821.
- NAD + 3-dehydrochenodeoxycholoyl-CoA <=> H+ + NADH + 7alpha-hydroxy-3-oxochol-4-en-24-oyl-CoA in the cytosol. 3-oxocholoyl-CoA 4-desaturase (EC 1.3.1.115), encoded by k141_200954_52845_54821.

L-alanine biosynthesis III
- L-Cysteine + a [ThiI sulfur-carrier protein]-L-cysteine => L-Alanine + a ThiI persulfide in the cytosol. RXN-9787 (EC 2.8.1.7), encoded by k141_147945_10893_12047 or k141_169141_16877_15789.
- 2 Reducedferredoxin + a ThiI persulfide + Adenylated-ThiS-Proteins => AMP + 2 Oxidizedferredoxin + a [ThiI sulfur-carrier protein]-L-cysteine + C-terminal Gly-NH-CH(2)-C(O)SH residue in the cytosol. RXN-9788 (EC 2.8.1.7), encoded by k141_147945_10893_12047 or k141_169141_16877_15789.

molybdopterin biosynthesis
- L-Cysteine + a [ThiI sulfur-carrier protein]-L-cysteine => L-Alanine + a ThiI persulfide in the cytosol. RXN-9787 (EC 2.8.1.7), encoded by k141_147945_10893_12047 or k141_169141_16877_15789.
- 2 Reducedferredoxin + a ThiI persulfide + Adenylated-ThiS-Proteins => AMP + 2 Oxidizedferredoxin + a [ThiI sulfur-carrier protein]-L-cysteine + C-terminal Gly-NH-CH(2)-C(O)SH residue in the cytosol. RXN-9788 (EC 2.8.1.7), encoded by k141_147945_10893_12047 or k141_169141_16877_15789.

thiazole component of thiamine diphosphate biosynthesis II
- L-Cysteine + a [ThiI sulfur-carrier protein]-L-cysteine => L-Alanine + a ThiI persulfide in the cytosol. RXN-9787 (EC 2.8.1.7), encoded by k141_147945_10893_12047 or k141_169141_16877_15789.
- 2 Reducedferredoxin + a ThiI persulfide + Adenylated-ThiS-Proteins => AMP + 2 Oxidizedferredoxin + a [ThiI sulfur-carrier protein]-L-cysteine + C-terminal Gly-NH-CH(2)-C(O)SH residue in the cytosol. RXN-9788 (EC 2.8.1.7), encoded by k141_147945_10893_12047 or k141_169141_16877_15789.

thiazole component of thiamine diphosphate biosynthesis I
- L-Cysteine + a [ThiI sulfur-carrier protein]-L-cysteine => L-Alanine + a ThiI persulfide in the cytosol. RXN-9787 (EC 2.8.1.7), encoded by k141_147945_10893_12047 or k141_169141_16877_15789.
- 2 Reducedferredoxin + a ThiI persulfide + Adenylated-ThiS-Proteins => AMP + 2 Oxidizedferredoxin + a [ThiI sulfur-carrier protein]-L-cysteine + C-terminal Gly-NH-CH(2)-C(O)SH residue in the cytosol. RXN-9788 (EC 2.8.1.7), encoded by k141_147945_10893_12047 or k141_169141_16877_15789.

[2Fe-2S] iron-sulfur cluster biosynthesis
- L-Cysteine + a [ThiI sulfur-carrier protein]-L-cysteine => L-Alanine + a ThiI persulfide in the cytosol. RXN-9787 (EC 2.8.1.7), encoded by k141_147945_10893_12047 or k141_169141_16877_15789.
- 2 Reducedferredoxin + a ThiI persulfide + Adenylated-ThiS-Proteins => AMP + 2 Oxidizedferredoxin + a [ThiI sulfur-carrier protein]-L-cysteine + C-terminal Gly-NH-CH(2)-C(O)SH residue in the cytosol. RXN-9788 (EC 2.8.1.7), encoded by k141_147945_10893_12047 or k141_169141_16877_15789.

tRNA-uridine 2-thiolation and selenation (bacteria)
- L-Cysteine + a [ThiI sulfur-carrier protein]-L-cysteine => L-Alanine + a ThiI persulfide in the cytosol. RXN-9787 (EC 2.8.1.7), encoded by k141_147945_10893_12047 or k141_169141_16877_15789.
- 2 Reducedferredoxin + a ThiI persulfide + Adenylated-ThiS-Proteins => AMP + 2 Oxidizedferredoxin + a [ThiI sulfur-carrier protein]-L-cysteine + C-terminal Gly-NH-CH(2)-C(O)SH residue in the cytosol. RXN-9788 (EC 2.8.1.7), encoded by k141_147945_10893_12047 or k141_169141_16877_15789.

bis(guanylyl molybdopterin) cofactor sulfurylation
- L-Cysteine + a [ThiI sulfur-carrier protein]-L-cysteine => L-Alanine + a ThiI persulfide in the cytosol. RXN-9787 (EC 2.8.1.7), encoded by k141_147945_10893_12047 or k141_169141_16877_15789.
- 2 Reducedferredoxin + a ThiI persulfide + Adenylated-ThiS-Proteins => AMP + 2 Oxidizedferredoxin + a [ThiI sulfur-carrier protein]-L-cysteine + C-terminal Gly-NH-CH(2)-C(O)SH residue in the cytosol. RXN-9788 (EC 2.8.1.7), encoded by k141_147945_10893_12047 or k141_169141_16877_15789.

cytidylyl molybdenum cofactor sulfurylation
- L-Cysteine + a [ThiI sulfur-carrier protein]-L-cysteine => L-Alanine + a ThiI persulfide in the cytosol. RXN-9787 (EC 2.8.1.7), encoded by k141_147945_10893_12047 or k141_169141_16877_15789.
- 2 Reducedferredoxin + a ThiI persulfide + Adenylated-ThiS-Proteins => AMP + 2 Oxidizedferredoxin + a [ThiI sulfur-carrier protein]-L-cysteine + C-terminal Gly-NH-CH(2)-C(O)SH residue in the cytosol. RXN-9788 (EC 2.8.1.7), encoded by k141_147945_10893_12047 or k141_169141_16877_15789.

THIAZOLE-SYN-GS1
- L-Cysteine + a [ThiI sulfur-carrier protein]-L-cysteine => L-Alanine + a ThiI persulfide in the cytosol. RXN-9787 (EC 2.8.1.7), encoded by k141_147945_10893_12047 or k141_169141_16877_15789.
- 2 Reducedferredoxin + a ThiI persulfide + Adenylated-ThiS-Proteins => AMP + 2 Oxidizedferredoxin + a [ThiI sulfur-carrier protein]-L-cysteine + C-terminal Gly-NH-CH(2)-C(O)SH residue in the cytosol. RXN-9788 (EC 2.8.1.7), encoded by k141_147945_10893_12047 or k141_169141_16877_15789.

Transport, Inner Membrane
- H+ [extracellular space] + Acetate [extracellular space] <=> H+ [cytosol] + Acetate [cytosol]. acetate reversible transport via proton symport (EC 2.A.1.13.-), no gene assigned.
- H+ [extracellular space] + L-Alanine [extracellular space] <=> H+ [cytosol] + L-Alanine [cytosol]. L-alanine transport in via proton symport, no gene assigned.

Alanine, aspartate and glutamate metabolism
- NAD + 2 L-Glutamate <=> H+ + 2-Oxoglutarate + NADH + L-Glutamine in the cytosol. L-glutamate:NAD+ oxidoreductase (transaminating) (EC 1.4.1.14), no gene assigned.
- 6-O-phosphonato-beta-D-fructofuranose + L-Glutamine <=> D-Glucosamine phosphate + L-Glutamate in the cytosol. L-glutamine:D-fructose-6-phosphate isomerase (deaminating) (EC 2.6.1.16, 5.3.1.19), no gene assigned.

NAD/NADH phosphorylation and dephosphorylation
- ATP + NADH => H+ + ADP + NADPH in the cytosol. ATP:NADH 2'-phosphotransferase (EC 2.7.1.86), no gene assigned.

Riboflavin metabolism
- ATP + Riboflavin => H+ + ADP + FMN in the cytosol. ATP:riboflavin 5'-phosphotransferase (EC 2.7.1.26), no gene assigned.
- ATP + FMN <=> PPi + FAD in the cytosol. ATP:FMN adenylyltransferase (EC 2.7.7.2), no gene assigned.

Cysteine Metabolism
- H2O + Adenosine 3-5-bisphosphate => AMP + Phosphate in the cytosol. Adenosine 3',5'-bisphosphate 3'-phosphohydrolase (EC 3.1.3.7), no gene assigned.

D-Glutamine and D-glutamate metabolism
- L-Glutamate <=> D-Glutamate in the cytosol. glutamate racemase (EC 5.1.1.3), no gene assigned.

Amino sugar and nucleotide sugar metabolism
- UTP + N-Acetyl-D-glucosamine1-phosphate <=> PPi + UDP-N-acetylglucosamine in the cytosol. UTP:N-acetyl-alpha-D-glucosamine-1-phosphate uridylyltransferase (EC 2.7.7.23), no gene assigned.
- H+ + UDP-N-acetylglucosamine enolpyruvate + NADH => NAD + UDP-MurNAc in the cytosol. UDP-N-acetylmuramate:NADP+ oxidoreductase (EC 1.3.1.98, 1.1.1.158), no gene assigned.

superpathway of chorismate metabolism
- H2O + GTP => 2 H+ + Formate + 7,8-Dihydroneopterin 3'-triphosphate in the cytosol. GTP 7,8-8,9-dihydrolase (EC 3.5.4.16), no gene assigned.

Glutathione metabolism
- ATP + L-Cysteine + L-Glutamate => H+ + ADP + Phosphate + gamma-Glutamylcysteine in the cytosol. L-Glutamate:L-cysteine gamma-ligase (ADP-forming) (EC 6.3.2.2), no gene assigned.
- ATP + Glycine + gamma-Glutamylcysteine => H+ + ADP + Phosphate + GSH in the cytosol. gamma-L-Glutamyl-L-cysteine:glycine ligase (ADP-forming) (EC 6.3.2.3), no gene assigned.

Methane metabolism
- NAD + Methanol <=> H+ + NADH + Formaldehyde in the cytosol. methanol:NAD+ oxidoreductase (EC 1.1.1.244), no gene assigned.
- H2O + 2 Oxidizedferredoxin + CO <=> 3 H+ + CO2 + 2 Reducedferredoxin in the cytosol. carbon-monoxide,water:ferredoxin oxidoreductase (EC 1.2.7.4), no gene assigned.

Thiamine metabolism
- ATP + Thiamin => AMP + H+ + TPP in the cytosol. ATP:thiamine diphosphotransferase (EC 2.7.6.2), no gene assigned.
- H+ + Pyruvate + Glyceraldehyde3-phosphate => CO2 + 1-deoxy-D-xylulose5-phosphate in the cytosol. 1-Deoxy-D-xylulose-5-phosphate pyruvate-lyase (carboxylating) (EC 2.2.1.7), no gene assigned.

Valine, leucine and isoleucine degradation
- Acetyl-CoA + Propionyl-CoA <=> CoA + 2-Methylacetoacetyl-CoA in the cytosol. acetyl-CoA:propanoyl-CoA 2-C-acetyltransferase (EC 2.3.1.16), no gene assigned.
- 2-Oxoglutarate + L-Leucine <=> L-Glutamate + 4MOP in the cytosol. L-Leucine:2-oxoglutarate aminotransferase (EC 2.6.1.42, 2.6.1.6, 2.6.1.67), no gene assigned.

One carbon pool by folate
- NAD + Tetrahydrofolate <=> H+ + NADH + Dihydrofolate in the cytosol. 5,6,7,8-Tetrahydrofolate:NAD+ oxidoreductase (EC 1.5.1.3, 1.5.1.4), no gene assigned.

D-arabinose degradation II
- D-Arabinose <=> D-Ribulose in the cytosol. D-arabinose aldose-ketose-isomerase (EC 5.3.1.3), no gene assigned.

L-leucine degradation I
- CoA + NAD + 4MOP => NADH + CO2 + Isovaleryl-CoA in the cytosol. 4-methyl-2-oxopentanoate:NAD+ oxidoreductase (CoA-mehtylpropanoylating) (EC 1.2.1.25), no gene assigned.

Vitamin B6 metabolism
- ATP + Pyridoxol => H+ + ADP + Pyridoxine phosphate in the cytosol. ATP:pyridoxine 5'-phosphotransferase (EC 2.7.1.-, 2.7.1.35), no gene assigned.

Streptomycin biosynthesis
- TTP + Glucose-1-phosphate <=> PPi + dTDPglucose in the cytosol. dTTP:alpha-D-glucose-1-phosphate thymidylyltransferase (EC 2.7.7.24), no gene assigned.
- dTDPglucose => H2O + dTDP-4-oxo-6-deoxy-D-glucose in the cytosol. dTDPglucose 4,6-hydro-lyase (EC 4.2.1.46), no gene assigned.

Fatty acid elongation
- Acetyl-CoA + Octanoyl-CoA <=> CoA + 3-Oxodecanoyl-CoA in the cytosol. Octanoyl-CoA:acetyl-CoA C-acyltransferase (EC 2.3.1.16), no gene assigned.

Lysine biosynthesis
- ATP + Ala-Ala + UDP-N-acetylmuramoyl-L-alanyl-D-gamma-glutamyl-meso-2-6-diaminopimelate => H+ + ADP + Phosphate + UDP-N-acetylmuramoyl-L-alanyl-D-glutamyl-6-carboxy-L-lysyl-D-alanyl- D-alanine in the cytosol. UDP-N-acetylmuramoyl-L-alanyl-D-glutamyl-meso-2,6-diaminoheptanedioate:D-alanyl-D-alanine ligase(ADP-forming) (EC 6.3.2.10), no gene assigned.

Peptidoglycan biosynthesis
- H2O + Bactoprenyl diphosphate => 2 H+ + Phosphate + Undecaprenylphosphate in the cytosol. Undecaprenyl-diphosphate phosphohydrolase (EC 3.6.1.27), no gene assigned.

superpathway of purine nucleotides de novo biosynthesis II
- ATP + Formate + GAR => H+ + ADP + Phosphate + N-Formyl-GAR in the cytosol. glycinamide ribonucleotide transformylase (EC 2.1.2.-), no gene assigned.

glycine betaine biosynthesis IV (from glycine)
- H+ + S-Adenosyl-homocysteine + BET => S-Adenosyl-L-methionine + Dimethylglycine in the cytosol. S-adenosyl-L-methionine:N,N-dimethylglycine N-methyltransferase (EC 2.1.1.-, 2.1.1.157, 2.1.1.161), no gene assigned.

Carbon fixation pathways in prokaryotes
- H+ + 5-Methyltetrahydrofolate + Corrinoid <=> Tetrahydrofolate + Methylcorrinoid in the cytosol. 5-Methyltetrahydrofolate:Corrinoid Co-methyltransferase (EC 2.1.1.-, 2.1.1.258, 2.3.1.169), no gene assigned.

Lipid A-core biosynthesis (E. coli K-12)
- ADP-L-glycero-D-manno-heptose + kdo2-lipid a => ADP + heptosyl-kdo2-lipidA in the cytosol. heptosyltransferase I (LPS core synthesis) (EC 2.4.-.-), no gene assigned.
- ADP-L-glycero-D-manno-heptose + heptosyl-kdo2-lipidA <=> ADP + heptosyl-heptosyl-kdo2-lipidA in the cytosol. heptosyltransferase II (LPS core synthesis) (EC 2.-.-.-), no gene assigned.

Xylene degradation
- CoA + NAD + Propanal <=> H+ + NADH + Propionyl-CoA in the cytosol. propanal:NAD+ oxidoreductase (CoA-acylating) (EC 1.2.1.-, 1.2.1.87), no gene assigned.

superpathway of phospholipid biosynthesis I (bacteria)
- Glycerol-3-phosphate + strcoa => CoA + 1-octadecanoyl-sn-glycerol 3-phosphate in the cytosol. acyl-CoA:sn-glycerol-3-phosphate 1-O-acyltransferase (EC 2.3.1.15), no gene assigned.

Threonine and Lysine Metabolism
- 2 H+ + NADPH + NH3 + tetrahydrodipicolinate <=> NADP + meso-2,6-Diaminopimelate in the cytosol. diaminopimelate dehydrogenase, no gene assigned.

Starch and sucrose metabolism
- 6-O-phosphonato-beta-D-fructofuranose + UDP-glucose <=> UDP + 6-Phosphosucrose in the cytosol. UDP-glucose:D-fructose-6-phosphate 2-alpha-D-glucosyltransferase (EC 2.4.1.14), no gene assigned.

Propanoate metabolism
- (R)-1,2-Propanediol => H2O + Propanal in the cytosol. propane-1,2-diol hydro-lyase (EC 4.2.1.28), no gene assigned.

Polyketide sugar unit biosynthesis
- NADP + dTDP-rhamnose <=> H+ + NADPH + dTDP-4-oxo-6-deoxy-D-glucose in the cytosol. dTDP-6-deoxy-L-mannose:NADP+ 4-oxidoreductase (3,5-epimerizing) (EC 1.1.1.-), no gene assigned.

5'-deoxyadenosine degradation I
- Phosphate + 5'-Deoxyadenosine => 5-Deoxyribose-1-phosphate + Adenine in the cytosol. 5-deoxyadenosine phosphorylase (EC 2.4.2.28), no gene assigned.

D-Alanine metabolism
- L-Alanine <=> D-Alanine in the cytosol. alanine racemase (EC 5.1.1.10, 5.1.1.1), no gene assigned.